# Sulfur metabolism - Mycobacterium sp. JLS
KEGG pathway mjl00920
Organism: Mycobacterium sp. JLS (Prokaryotes > Bacteria > Actinomycetota > Mycobacterium)
The steps and any description are KEGG's general ones. This genome's genes are matched to them by orthology.
Class: Metabolism > Energy metabolism

Assimilatory sulfate reduction, sulfate => H2S (module M00176, complete in this genome)
1) Sulfate <=> Adenylyl sulfate. ATP + Sulfate <=> Diphosphate + Adenylyl sulfate (R00529, EC 2.7.7.4). Catalysed by bifunctional enzyme CysN/CysC: Mjls_0375, Mjls_3933; sulfate adenylyltransferase subunit 2: Mjls_3934, Mjls_0376.
2) Adenylyl sulfate => 3'-Phosphoadenylyl sulfate. ATP + Adenylyl sulfate <=> ADP + 3'-Phosphoadenylyl sulfate (R00509, EC 2.7.1.25). Catalysed by bifunctional enzyme CysN/CysC: Mjls_0375, Mjls_3933.
3) 3'-Phosphoadenylyl sulfate => Sulfite. Thioredoxin + 3'-Phosphoadenylyl sulfate <=> Thioredoxin disulfide + Sulfite + Adenosine 3',5'-bisphosphate (R02021, EC 1.8.4.8). Catalysed by phosphoadenosine phosphosulfate reductase: Mjls_3488.
4) Sulfite <=> Hydrogen sulfide. Hydrogen sulfide + 3 NADP+ + 3 H2O <=> Sulfite + 3 NADPH + 3 H+ (R00858, EC 1.8.1.2). Catalysed by sulfite reductase (NADPH) flavoprotein alpha-component: Mjls_3240. Alternatively: Hydrogen sulfide + 6 Oxidized ferredoxin + 3 H2O <=> Sulfite + 6 Reduced ferredoxin + 6 H+ (R00859, EC 1.8.7.1). Catalysed by sulfite reductase (ferredoxin): Mjls_3487.

Cysteine biosynthesis, serine => cysteine (module M00021, complete in this genome)
1) L-Serine => O-Acetyl-L-serine. L-Serine + Acetyl-CoA <=> O-Acetyl-L-serine + CoA (R00586, EC 2.3.1.30). Catalysed by serine O-acetyltransferase: Mjls_0963.
2) O-Acetyl-L-serine + Hydrogen sulfide => L-Cysteine. O-Acetyl-L-serine + Hydrogen sulfide <=> L-Cysteine + Acetate (R00897, EC 2.5.1.47). Catalysed by cysteine synthase: Mjls_5214.

Further reactions
  3'-Phosphoadenylyl sulfate => Adenylyl sulfate. 3'-Phosphoadenylyl sulfate + H2O <=> Adenylyl sulfate + Orthophosphate (R00508, EC 3.1.3.7). Catalysed by 3'(2'), 5'-bisphosphate nucleotidase: Mjls_3166, Mjls_3932; bifunctional oligoribonuclease and PAP phosphatase NrnA: Mjls_2067.
  O-Succinyl-L-homoserine + Hydrogen sulfide => Succinate + L-Homocysteine. O-Succinyl-L-homoserine + Hydrogen sulfide <=> L-Homocysteine + Succinate (R01288, EC 2.5.1.48, 2.5.1.-). Catalysed by cystathionine gamma-synthase: Mjls_4377; O-succinylhomoserine sulfhydrylase: Mjls_0516.
  Hydrogen sulfide => Polysulfide. n Hydrogen sulfide + n Quinone <=> Polysulfide + n Hydroquinone (R10152, EC 1.8.5.4). Catalysed by sulfide:quinone oxidoreductase: Mjls_5690, Mjls_0344.
  Methanethiol => Hydrogen sulfide. Methanethiol + Oxygen + H2O <=> Hydrogen sulfide + Formaldehyde + Hydrogen peroxide (R01851, EC 1.8.3.4). Catalysed by methanethiol oxidase: Mjls_0487.
  Methanethiol => Dimethyl sulfide. S-Adenosyl-L-methionine + Methanethiol <=> S-Adenosyl-L-homocysteine + Dimethyl sulfide (R11546, EC 2.1.1.334). Catalysed by methanethiol S-methyltransferase: Mjls_3499.
  Thiosulfate => Sulfite. Thiosulfate + Cyanide ion <=> Sulfite + Thiocyanate (R01931, EC 2.8.1.1). Catalysed by thiosulfate/3-mercaptopyruvate sulfurtransferase: Mjls_2560, Mjls_1327, Mjls_4912, Mjls_5105.
  L-Homoserine => O-Succinyl-L-homoserine. Succinyl-CoA + L-Homoserine <=> CoA + O-Succinyl-L-homoserine (R01777, EC 2.3.1.46). Catalysed by homoserine O-acetyltransferase/O-succinyltransferase: Mjls_1234, Mjls_0026, Mjls_5724.
  Alkanesulfonate => Sulfite. Alkanesulfonate + Reduced FMN + Oxygen <=> Aldehyde + FMN + Sulfite + H2O (R07210, EC 1.14.14.5). Catalysed by FMN reductase: Mjls_5267, Mjls_3784; alkanesulfonate monooxygenase: Mjls_3511, Mjls_0896, Mjls_3512.
  Dimethyl sulfone => Methanesulfonic acid. Dimethyl sulfone + 2 Reduced FMN + 2 Oxygen <=> Methanesulfonic acid + Formaldehyde + 2 FMN + 2 H2O (R10203, EC 1.14.14.35). Catalysed by dimethylsulfone monooxygenase: Mjls_4703.
  Methanesulfonic acid => Sulfite. Methanesulfonic acid + Reduced FMN + Oxygen <=> FMN + Sulfite + H2O + Formaldehyde (R10206, EC 1.14.14.34, 1.14.14.5). Catalysed by FMN reductase: Mjls_5267, Mjls_3784; alkanesulfonate monooxygenase: Mjls_3511, Mjls_0896, Mjls_3512.

Other genes on the map
  Mjls_3495: sulfate ABC transporter, periplasmic sulfate-binding protein [K23163]
  Mjls_3494: sulfate ABC transporter, inner membrane subunit CysT [K02046]
  Mjls_3493: sulfate ABC transporter, inner membrane subunit CysW [K02047]
  Mjls_3492: sulfate ABC transporter, ATPase subunit [K02045; EC 7.3.2.3]
  Mjls_0095: Substrate-binding region of ABC-type glycine betaine transport system [K15551]
  Mjls_0094: binding-protein-dependent transport systems inner membrane component [K15552]
  Mjls_0096: ABC transporter related protein [K10831; EC 7.6.2.7]
  Mjls_2623: ABC-type nitrate/sulfonate/bicarbonate transport systems periplasmic components-like protein [K15553]
  Mjls_2562: ABC-type nitrate/sulfonate/bicarbonate transport systems periplasmic components-like protein [K15553]
  Mjls_2622: binding-protein-dependent transport systems inner membrane component [K15554]
  Mjls_2561: binding-protein-dependent transport systems inner membrane component [K15554]
  Mjls_2621: ABC transporter related protein [K15555; EC 7.6.2.14]
  Mjls_2563: ABC transporter related protein [K15555; EC 7.6.2.14]

Modules complete in this genome
  Cysteine biosynthesis, serine => cysteine (M00021)
  Assimilatory sulfate reduction, sulfate => H2S (M00176)
